Model Exported from COBRA Toolbox (emilpaulitz/PCM): Glyoxylate and dicarboxylate metabolism
Organism: an organism or community that the file does not name
8 reactions and 5 genes.

- Isocitrate ⇌ H2O, water + cis-Aconitate in the chloroplast. isocitrate hydro-lyase (cis-aconitate-forming) (EC 4.2.1.3), encoded by ATSah_0_2G15100.
- H2O, water + [FA0705] CoA 2:0 [Acetyl coenzyme A] + Oxaloacetate → CoA + H+, proton + Citrate in the chloroplast. acetyl-CoA:oxaloacetate C-acetyltransferase (thioester-hydrolysing) (EC 2.3.3.1, 2.3.3.3, 2.3.3.5, 2.3.3.16), no gene assigned.
- alpha-Ketoglutarate, 2-Oxoglutarate + Glutamine + 2 H+, proton + 2 Reduced ferredoxin → 2 Glutamate + 2 Oxidized ferredoxin in the chloroplast. L-glutamate:ferredoxin oxidoreductase (transaminating) (EC 1.4.7.1), encoded by ATSah_0_2G41360 or ATSah_0_5G13010 or ATSah_0_5G51810.
- Citrate ⇌ H2O, water + cis-Aconitate in the chloroplast. citrate hydro-lyase (cis-aconitate-forming) (EC 4.2.1.3), encoded by ATSah_0_2G15100.
- H2O, water + 10-Formyltetrahydrofolate → Formate + H+, proton + 5,6,7,8-Tetrahydrofolate in the chloroplast. 10-formyltetrahydrofolate amidohydrolase (EC 3.5.1.10), no gene assigned. Evidence and GPR from Uniprot or BRENDA
- NADH + Hydroxypyruvate → NAD+ + Glycerate in the chloroplast. D-glycerate:NAD+ 2-oxidoreductase (EC 1.1.1.26, 1.1.1.29, 1.1.1.81), no gene assigned. Imported from aragem model, gpr from Uniprot
- 2 Hydrogen peroxide → 2 H2O, water + O2, oxygen in the chloroplast. hydrogen-peroxide:hydrogen-peroxide oxidoreductase (EC 1.11.1.21, 1.11.1.6), no gene assigned. Imported from aragem model, gpr from Uniprot
- NADPH + Hydroxypyruvate → NADP+ + Glycerate in the chloroplast. D-glycerate:NADP+ 2-oxidoreductase (EC 1.1.1.79, 1.1.1.81), encoded by At1g17650. Imported from aragem model, gpr from Uniprot